Butanoate metabolism in Dorea formicigenerans 4 6 53AFAA
Subsystem of AGORA2 Dorea formicigenerans 4 6 53AFAA, a genome-scale metabolic model of Dorea formicigenerans 4 6 53AFAA, version 2.01. It holds 3 reactions and 3 genes.

1. Acetyl-CoA:acetoacetyl-CoA transferase, reversible (ACACCTr), EC 2.8.3.8
   Acetoacetyl-CoA + Acetate <=> Acetoacetate + Acetyl-CoA  (cytosol)
   Genes: unknown gene and HMPREF9457_RS14905
   MetaNetX MNXR340

2. Acetyl-CoA:butyrate-CoA transferase, reversible (BUTCTr), EC 2.8.3.8
   Acetate + Butanoyl-CoA <=> Acetyl-CoA + Butyrate  (cytosol)
   Genes: HMPREF9457_RS14905 and unknown gene
   MetaNetX MNXR980

3. acetoacetyl-CoA reductase reversible (PHPB2i)
   Acetoacetyl-CoA + H+ + NADPH => (S)-3-hydroxybutanoyl-CoA(4-) + NADP+  (cytosol)
   Genes: (HMPREF9457_RS01800 or WP_005336702.1) or (WP_005336702.1 or HMPREF9457_RS01800)

Genes: HMPREF9457_RS14905, HMPREF9457_RS01800, WP_005336702.1